Path2Models BMID000000140850: Galactose metabolism
Organism: Sulfolobus islandicus (strain L.D.8.5 / Lassen #2)
6 reactions and 7 genes.
The model assigns no subsystems; reactions are grouped by the KEGG pathway of their KEGG reaction, so a group may be only a fragment of its pathway. Arrows are two-way because the pipeline did not curate directions.

reaction | equation | compartment | EC | gene rule | PMID
MNXR34277_i: alpha-D-Glucose 1-phosphate 1,6-phosphomutase | alpha-D-glucose 6-phosphate(2-) <-> alpha-D-glucose 1-phosphate(2-) | intracellular | 5.4.2.10, 5.4.2.2, 5.4.2.5, 5.4.2.6, 5.4.2.8 | LD85_2187 or MetaCyc_GHS5_2194_MONOMER | -
MNXR37123_i: UTP:alpha-D-glucose-1-phosphate uridylyltransferase | H(+) + diphosphate(3-) + UDP-D-glucose(2-) <-> H(+) + UTP (3-) + alpha-D-glucose 1-phosphate(2-) | intracellular | 2.7.7.9 | LD85_1085 | -
MNXR55928_i: sucrose glucohydrolase | sucrose + H2O <-> beta-D-fructofuranose + D-glucopyranose | intracellular | 3.2.1.10, 3.2.1.20, 3.2.1.26, 3.2.1.48 | LD85_2594 | -
MNXR55998_i: UDP-glucose 4-epimerase | UDP-D-glucose(2-) <-> UDP-alpha-D-galactose | intracellular | 5.1.3.2 | LD85_2235 | -
MNXR2500_i: D-Galactonate hydro-lyase | D-galactonate <-> 2-dehydro-3-deoxy-D-galactonate + H2O | intracellular | 4.2.1.6 | LD85_2966 | -
MNXR59797_i: N-acetyl-D-galactosamine 6-phosphate amidohydrolase | H2O + N-acetyl-D-galactosamine 6-phosphate <-> acetate + D-galactosamine 6-phosphate | intracellular | 3.5.1.25 | MetaCyc_GHS5_2955_MONOMER | -

Genes: LD85_2187, MetaCyc_GHS5_2194_MONOMER, LD85_1085, LD85_2594, LD85_2235, LD85_2966, MetaCyc_GHS5_2955_MONOMER